AGORA2 Campylobacter jejuni subsp jejuni HB93 13: Phenylpropanoid biosynthesis
Organism: Campylobacter jejuni subsp jejuni HB93 13
4 reactions and 2 genes.

reaction | equation | compartment | EC | gene rule | PMID
CALDHOR: Coniferyl aldehyde:NADP oxidoreductase | Coniferaldehyde + H2O + NADP+ <=> Ferulate + 2 H+ + NADPH | cytosol | - | WP_002856754.1 or CJJHB9313_RS04305 | -
CALDOR: Coniferyl aldehyde:NAD oxidoreductase | Coniferaldehyde + H2O + NAD+ <=> Ferulate + 2 H+ + NADH | cytosol | - | WP_002856754.1 or CJJHB9313_RS04305 | -
SALDOR: sinapoyl aldehyde:NADP oxidoreductase | H2O + NADP+ + Sinapaldehyde <=> 2 H+ + NADPH + Sinapate | cytosol | - | WP_002856754.1 or CJJHB9313_RS04305 | -
SPLALDOR: sinapoyl aldehyde:NAD oxidoreductase | H2O + NAD+ + Sinapaldehyde <=> 2 H+ + NADH + Sinapate | cytosol | - | CJJHB9313_RS04305 or WP_002856754.1 | -